Glycolysis / Gluconeogenesis in an organism or community that the file does not name
Subsystem of iLB1025_tmp (combogenomics/SyntheticMicrobialLoop), a genome-scale metabolic model of an organism or community that the file does not name. It holds 13 reactions and 23 genes.
The model file names no subsystems; reactions are grouped by the subsystem or pathway that their identifiers have in BiGG, VMH, KEGG or MetaCyc, so a group may be only a fragment of its pathway.

1. Glucose-6-phosphate isomerase (PGI_c), EC 5.3.1.9
   D-Glucose 6-phosphate <-> D-Fructose 6-phosphate  (cytoplasm)
   Genes: 301207 or 305326

2. 6-phosphofructokinase (PFK_c), EC 2.7.1.11
   ATP + D-Fructose 6-phosphate -> ADP + D-Fructose 1,6-bisphosphate + H+  (cytoplasm)
   Genes: 309441 or 302463 or 307263 or 307399

3. beta-D-Fructose 1,6-bisphosphate 1-phosphohydrolase, cytosolic (FBP_c), EC 3.1.3.11
   D-Fructose 1,6-bisphosphate + H2O -> D-Fructose 6-phosphate + Phosphate  (cytoplasm)
   Genes: 303043

4. fructose-bisphosphate aldolase_cytosolic (FBA_c), EC 4.1.2.13
   D-Fructose 1,6-bisphosphate <-> Dihydroxyacetone phosphate + D-Glyceraldehyde 3-phosphate  (cytoplasm)
   Genes: 300847 or 306523

5. triose-phosphate isomerase_cytosolic (TPI_c), EC 5.3.1.1
   D-Glyceraldehyde 3-phosphate <-> Dihydroxyacetone phosphate  (cytoplasm)
   Genes: 308500

6. Triose-phosphate isomerase, chloroplast (TPI_h), EC 5.3.1.1
   D-Glyceraldehyde 3-phosphate <-> Dihydroxyacetone phosphate  (chloroplast)
   Genes: 311364 or 309466

7. pyruvate kinase, cytoplasmic (PYK_c), EC 2.7.1.40
   ADP + H+ + Phosphoenolpyruvate -> ATP + Pyruvate  (cytoplasm)
   Genes: 311084 or 300925 or 303934 or 301920

8. Phosphoenolpyruvate carboxykinase (PEPCK_m)
   ATP + Oxaloacetate -> ADP + CO2 + Phosphoenolpyruvate  (mitochondrion)
   Genes: 307135

9. pyruvate kinase, mitochondrial (PYK_m), EC 2.7.1.40
   ADP + H+ + Phosphoenolpyruvate -> ATP + Pyruvate  (mitochondrion)
   Genes: 307209 or 309122

10. enolase, mitochondria (ENO_m), EC 4.2.1.11
   H2O + Phosphoenolpyruvate <-> 2-Phospho-D-glycerate  (mitochondrion)
   Genes: 304097

11. Phosphoglycerate kinase, chloroplast (PGK_h), EC 2.7.2.3
   3-Phospho-D-glycerate + ATP <-> 3-Phospho-D-glyceroyl phosphate + ADP  (chloroplast)
   Genes: 302488

12. phosphoglycerate kinase, cytoplasmic (PGK_c), EC 2.7.2.3
   3-Phospho-D-glycerate + ATP <-> 3-Phospho-D-glyceroyl phosphate + ADP  (cytoplasm)
   Genes: 306677

13. phosphoglycerate kinase, mitochondria (PGK_m), EC 2.7.2.3
   3-Phospho-D-glycerate + ATP <-> 3-Phospho-D-glyceroyl phosphate + ADP  (mitochondrion)
   Genes: 307051